One subsystem of Micrococcus_SEED_model (itsamit/GCM), a genome-scale metabolic model of Micrococcus luteus: 7 reactions and 7 genes.
The model file names no subsystems; reactions are grouped by the subsystem or pathway that their identifiers have in BiGG, VMH, KEGG or MetaCyc, so a group may be only a fragment of its pathway.

reaction | equation | compartment | EC | gene rule | PMID
glycine oxidase | Glycine → 3 H+ + Iminoglycine | cytosol_0 | 1.4.3.19 | fig|6666666.1000594.peg.75 | -
Thiamin hydrolase | H2O + Thiamin → H+ + Toxopyrimidine + 4-Methyl-5--2-hydroxyethyl-thiazole | cytosol_0 | 3.5.99.2 | fig|6666666.1000594.peg.2442 or fig|6666666.1000594.peg.10 | -
ATP:4-amino-5-hydroxymethyl-2-methylpyrimidine 5-phosphotransferase | ATP + Toxopyrimidine ⇌ ADP + H+ + 4-Amino-5-phosphomethyl-2-methylpyrimidine | cytosol_0 | 2.7.1.49 | fig|6666666.1000594.peg.78 | -
ATP:4-amino-2-methyl-5-phosphomethylpyrimidine phosphotransferase | ATP + H+ + 4-Amino-5-phosphomethyl-2-methylpyrimidine ⇌ ADP + 4-Amino-2-methyl-5-diphosphomethylpyrimidine | cytosol_0 | 2.7.4.7 | fig|6666666.1000594.peg.78 | -
2 methyl 4 amino 5 hydroxymethylpyrimidine diphosphate 4 methyl 5 2 phosphoethyl thiazole 2 methyl 4 aminopyridine 5 methenyltransferase | 4-Methyl-5--2-phosphoethyl-thiazole + 4-Amino-2-methyl-5-diphosphomethylpyrimidine ⇌ PPi + Thiamine | cytosol_0 | 2.5.1.3 | fig|6666666.1000594.peg.76 | -
ATP:thiamin-phosphate phosphotransferase | ATP + H+ + Thiamine ⇌ ADP + TPP | cytosol_0 | 2.7.4.16 | fig|6666666.1000594.peg.2423 | -
1-Deoxy-D-xylulose-5-phosphate pyruvate-lyase (carboxylating) | Pyruvate + H+ + Glyceraldehyde3-phosphate → CO2 + 1-deoxy-D-xylulose5-phosphate | cytosol_0 | 2.2.1.7 | fig|6666666.1000594.peg.1979 | -

Subsystem: Thiamine metabolism